One subsystem of 408139.4 (emmamglass/ProbioticsAndWomensHealth), a genome-scale metabolic model of Leptospira kmetyi: 4 reactions and 4 genes.
The model file names no subsystems; reactions are grouped by the subsystem or pathway that their identifiers have in BiGG, VMH, KEGG or MetaCyc, so a group may be only a fragment of its pathway.
Identifiers like lkm:EFP84_15330 are KEGG genes, often of other species, which seem to stand in for this genome's matching genes.

reaction | equation | compartment | EC | gene rule | PMID
2-Hydroxy-5-Methyl-Cis,Cis-Muconate 2-Oxo-5-Methyl-Cis-Muconate Isomerase | 2-Hydroxy-5-methyl-cis,cis-muconate ⇌ 2-Oxo-5-methyl-cis-muconate | cytosol | 5.3.2.- | lkm:EFP84_15330 or salu:DC74_1078 | -
4-Methylcatechol:oxygen 2,3-oxidoreductase(decyclizing) | O2 + 4-Methylcatechol → 2-Hydroxy-5-methyl-cis,cis-muconic semialdehyde + H+ | cytosol | 1.13.11.2 | nno:NONO_c44050 | -
2-Hydroxy-5-methyl-cis,cis-muconic-semialdehyde formylhydrolase | 2-Hydroxy-5-methyl-cis,cis-muconic semialdehyde + H2O → 2-Hydroxy-cis-hex-2,4-dienoate + Formate + H+ | cytosol | 3.7.1.9 | simp:C6571_19105 | -
3-Methylcatechol:oxygen 2,3-oxidoreductase(decyclizing) | O2 + 3-Methylcatechol → 2-Hydroxy-6-oxo-hept-2,4-dienoate + H+ | cytosol | 1.13.11.2 | nno:NONO_c44050 | -

Subsystem: Xylene degradation